HCT_15_Zielinski_2017_core (PhysiCelldFBA/dfba_sbml_models): Starch and sucrose metabolism
Organism: Homo sapiens
3 reactions and 5 genes.
The model file names no subsystems; reactions are grouped by the subsystem or pathway that their identifiers have in BiGG, VMH, KEGG or MetaCyc, so a group may be only a fragment of its pathway.

1. glycogenin self-glucosylation
   Tyr-194 of apo-glycogenin protein (primer for glycogen synthesis) + 8 UDPglucose → primed glycogenin (glycogenin-8[1,4-Glc]) + 8 H+ + 8 UDP  (cytosol)
   Genes: (GYG1 and GYS2) or (GYG2 and GYS1) or (GYG1 and GYS1) or (GYG2 and GYS2)

2. glycogen synthase (ggn -> glygn1)
   primed glycogenin (glycogenin-8[1,4-Glc]) + 3 UDPglucose → glycogen, structure 1 (glycogenin-11[1,4-Glc]) + 3 H+ + 3 UDP  (cytosol)
   Genes: (GYG1 and GYS2) or (GYG2 and GYS2) or (GYG1 and GYS1) or (GYG2 and GYS1)

3. 1,4-alpha-glucan branching enzyme (glygn1 -> glygn2)
   glycogen, structure 1 (glycogenin-11[1,4-Glc]) → glycogen, structure 2 (glycogenin-1,6-{7[1,4-Glc], 4[1,4-Glc]})  (cytosol)
   Genes: GBE1

Genes: GYG1, GYS2, GYG2, GYS1, GBE1